Streptomycin biosynthesis in Lacticaseibacillus rhamnosus
Subsystem of Lactobacillus rhamnosus strain Lrh18 (Tjmoutinho/Lactobacillus), a genome-scale metabolic model of Lacticaseibacillus rhamnosus. It holds 8 reactions and 13 genes.
The model file names no subsystems; reactions are grouped by the subsystem or pathway that their identifiers have in BiGG, VMH, KEGG or MetaCyc, so a group may be only a fragment of its pathway.

- Glucose-1-phosphate + TTP <=> PPi + dTDPglucose in the cytosol. dTTP:alpha-D-glucose-1-phosphate thymidylyltransferase (EC 2.7.7.24), encoded by 47715_._164_._peg_._2718 or 47715_._164_._peg_._2918 or 47715_._164_._peg_._2997.
- dTDPglucose => H2O + dTDP-4-oxo-6-deoxy-D-glucose in the cytosol. dTDPglucose 4,6-hydro-lyase (EC 4.2.1.46), encoded by 47715_._164_._peg_._2716 or 47715_._164_._peg_._2920.
- dTDP-4-oxo-6-deoxy-D-glucose <=> dTDP-4-oxo-L-rhamnose in the cytosol. dTDP-4-dehydro-6-deoxy-D-glucose 3,5-epimerase (EC 5.1.3.13), encoded by 47715_._164_._peg_._130 or 47715_._164_._peg_._2717 or 47715_._164_._peg_._2919.
- NADP + dTDP-rhamnose <=> NADPH + H+ + dTDP-4-oxo-L-rhamnose in the cytosol. dTDP-6-deoxy-L-mannose:NADP+ 4-oxidoreductase (EC 1.1.1.133), encoded by 47715_._164_._peg_._2715 or 47715_._164_._peg_._2715.
- H2O + Inositol 3-phosphate => Phosphate + L-Inositol in the cytosol. 1D-myo-Inositol 3-phosphate phosphohydrolase (EC 3.1.3.25), encoded by 47715_._164_._peg_._993.
- NAD + L-Inositol <=> NADH + H+ + 2-Inosose in the cytosol. myo-Inositol:NAD+ 2-oxidoreductase (EC 1.1.1.18), encoded by 47715_._164_._peg_._1831.
- ATP + Streptomycin <=> ADP + Streptomycin 6-phosphate in the cytosol. ATP:streptomycin 6-phosphotransferase (EC 2.7.1.72), encoded by 47715_._164_._peg_._398.
- ATP + D-Glucose <=> ADP + H+ + D-glucose-6-phosphate in the cytosol. ATP:D-glucose 6-phosphotransferase (EC 2.7.1.1, 2.7.1.2), encoded by 47715_._164_._peg_._1996.